One subsystem of AGORA2 Escherichia coli EC1850, a genome-scale metabolic model of Escherichia coli EC1850, version 2.01: 1139 reactions (part 2 of 6).

reaction | equation | compartment | EC | gene rule | PMID
L-alanyl-L-glutamine transport via ABC system, periplasmatic | L-alanyl-L-glutamine [periplasm] + ATP [cytosol] + Water [cytosol] → ADP [cytosol] + L-alanyl-L-glutamine [cytosol] + proton [cytosol] + hydrogenphosphate [cytosol] | several | - | - | -
L-alanyl-L-glutamate diffusion extracellular to periplasm | L-alanyl-L-glutamate [extracellular space] ⇌ L-alanyl-L-glutamate [periplasm] | several | - | - | -
L-alanyl-L-glutamate transport via ABC system, periplasmatic | L-alanyl-L-glutamate [periplasm] + ATP [cytosol] + Water [cytosol] → ADP [cytosol] + L-alanyl-L-glutamate [cytosol] + proton [cytosol] + hydrogenphosphate [cytosol] | several | - | - | -
L-alanylglycine diffusion extracellular to periplasm | L-alanylglycine [extracellular space] ⇌ L-alanylglycine [periplasm] | several | - | - | -
L-alanylglycine transport via ABC system, periplasmatic | L-alanylglycine [periplasm] + ATP [cytosol] + Water [cytosol] → ADP [cytosol] + L-alanylglycine [cytosol] + proton [cytosol] + hydrogenphosphate [cytosol] | several | - | - | -
L-alanyl-L-histidine diffusion extracellular to periplasm | L-alanyl-L-histidine [extracellular space] ⇌ L-alanyl-L-histidine [periplasm] | several | - | - | -
L-alanyl-L-histidine transport via ABC system, periplasmatic | L-alanyl-L-histidine [periplasm] + ATP [cytosol] + Water [cytosol] → ADP [cytosol] + L-alanyl-L-histidine [cytosol] + proton [cytosol] + hydrogenphosphate [cytosol] | several | - | - | -
L-alanyl-L-leucine diffusion extracellular to periplasm | L-alanyl-L-leucine [extracellular space] ⇌ L-alanyl-L-leucine [periplasm] | several | - | - | -
L-alanyl-L-leucine transport via ABC system, periplasmatic | L-alanyl-L-leucine [periplasm] + ATP [cytosol] + Water [cytosol] → ADP [cytosol] + L-alanyl-L-leucine [cytosol] + proton [cytosol] + hydrogenphosphate [cytosol] | several | - | - | -
L-alanyl-L-threonine diffusion extracellular to periplasm | L-alanyl-L-threonine [extracellular space] ⇌ L-alanyl-L-threonine [periplasm] | several | - | - | -
L-alanyl-L-threonine transport via ABC system, periplasmatic | L-alanyl-L-threonine [periplasm] + ATP [cytosol] + Water [cytosol] → ADP [cytosol] + L-alanyl-L-threonine [cytosol] + proton [cytosol] + hydrogenphosphate [cytosol] | several | - | - | -
D-alanine diffusion extracellular to periplasm | D-alanine [extracellular space] ⇌ D-alanine [periplasm] | several | - | - | -
D-Alanine Transport via Proton Symport, periplasmatic | D-alanine [periplasm] + proton [periplasm] ⇌ D-alanine [cytosol] + proton [cytosol] | several | - | - | -
L-alanine diffusion extracellular to periplasm | L-alanine [extracellular space] ⇌ L-alanine [periplasm] | several | - | - | -
Transport of Alanine via Pat4, periplasmatic | L-alanine [periplasm] ⇌ L-alanine [cytosol] | several | - | - | -
L-alanine transport in via proton symport, periplasmatic | L-alanine [periplasm] + proton [periplasm] → L-alanine [cytosol] + proton [cytosol] | several | - | - | -
Allantoin diffusion extracellular to periplasm | Allantoin [extracellular space] ⇌ Allantoin [periplasm] | several | - | - | -
Allatoin transport in via proton symport, periplasmatic | Allantoin [periplasm] + proton [periplasm] ⇌ Allantoin [cytosol] + proton [cytosol] | several | - | - | -
4-Hydroxyalprazolam Glucuronide diffusion extracellular to periplasm | 4-Hydroxyalprazolam Glucuronide [extracellular space] ⇌ 4-Hydroxyalprazolam Glucuronide [periplasm] | several | - | - | -
Glucuronate transport in via proton symport 4-Hydroxyalprazolam Glucuronide, periplasmatic | 4-Hydroxyalprazolam Glucuronide [periplasm] + proton [periplasm] → 4-Hydroxyalprazolam Glucuronide [cytosol] + proton [cytosol] | several | - | - | -
beta-glucuronidase reaction product export 4-Hydroxyalprazolam, periplasmatic | 4-Hydroxyalprazolam [cytosol] → 4-Hydroxyalprazolam [periplasm] | several | - | - | -
4-Hydroxyalprazolam diffusion extracellular to periplasm | 4-Hydroxyalprazolam [extracellular space] ⇌ 4-Hydroxyalprazolam [periplasm] | several | - | - | -
Alpha-Hydroxyalprazolam Glucuronide diffusion extracellular to periplasm | Alpha-Hydroxyalprazolam Glucuronide [extracellular space] ⇌ Alpha-Hydroxyalprazolam Glucuronide [periplasm] | several | - | - | -
Glucuronate transport in via proton symport Alpha-Hydroxyalprazolam Glucuronide, periplasmatic | Alpha-Hydroxyalprazolam Glucuronide [periplasm] + proton [periplasm] → Alpha-Hydroxyalprazolam Glucuronide [cytosol] + proton [cytosol] | several | - | - | -
beta-glucuronidase reaction product export Alpha-Hydroxyalprazolam, periplasmatic | Alpha-Hydroxyalprazolam [cytosol] → Alpha-Hydroxyalprazolam [periplasm] | several | - | - | -
Alpha-Hydroxyalprazolam diffusion extracellular to periplasm | Alpha-Hydroxyalprazolam [extracellular space] ⇌ Alpha-Hydroxyalprazolam [periplasm] | several | - | - | -
Desmethylalfentanil Glucuronide (AM14 Glucuronide) diffusion extracellular to periplasm | Desmethylalfentanil Glucuronide (AM14 Glucuronide) [extracellular space] ⇌ Desmethylalfentanil Glucuronide (AM14 Glucuronide) [periplasm] | several | - | - | -
Glucuronate transport in via proton symport Desmethylalfentanil Glucuronide (AM14 Glucuronide), periplasmatic | Desmethylalfentanil Glucuronide (AM14 Glucuronide) [periplasm] + proton [periplasm] → Desmethylalfentanil Glucuronide (AM14 Glucuronide) [cytosol] + proton [cytosol] | several | - | - | -
beta-glucuronidase reaction product export Desmethylalfentanil (AM14), periplasmatic | Desmethylalfentanil (AM14) [cytosol] → Desmethylalfentanil (AM14) [periplasm] | several | - | - | -
Desmethylalfentanil (AM14) diffusion extracellular to periplasm | Desmethylalfentanil (AM14) [extracellular space] ⇌ Desmethylalfentanil (AM14) [periplasm] | several | - | - | -
beta-glucuronidase reaction product export AM1c (cyclosporine), periplasmatic | AM1c (cyclosporine) [cytosol] → AM1c (cyclosporine) [periplasm] | several | - | - | -
AM1c (cyclosporine) diffusion extracellular to periplasm | AM1c (cyclosporine) [extracellular space] ⇌ AM1c (cyclosporine) [periplasm] | several | - | - | -
AM1c-glucuronide (cyclosporine) diffusion extracellular to periplasm | AM1c-glucuronide (cyclosporine) [extracellular space] ⇌ AM1c-glucuronide (cyclosporine) [periplasm] | several | - | - | -
Glucuronate transport in via proton symport AM1c-glucuronide (cyclosporine), periplasmatic | AM1c-glucuronide (cyclosporine) [periplasm] + proton [periplasm] → AM1c-glucuronide (cyclosporine) [cytosol] + proton [cytosol] | several | - | - | -
N-(4-Hydroxyphenyl)Propanamide Glucuronide (AM5 Glucuronide) diffusion extracellular to periplasm | N-(4-Hydroxyphenyl)Propanamide Glucuronide (AM5 Glucuronide) [extracellular space] ⇌ N-(4-Hydroxyphenyl)Propanamide Glucuronide (AM5 Glucuronide) [periplasm] | several | - | - | -
Glucuronate transport in via proton symport N-(4-Hydroxyphenyl)Propanamide Glucuronide (AM5 Glucuronide), periplasmatic | N-(4-Hydroxyphenyl)Propanamide Glucuronide (AM5 Glucuronide) [periplasm] + proton [periplasm] → N-(4-Hydroxyphenyl)Propanamide Glucuronide (AM5 Glucuronide) [cytosol] + proton [cytosol] | several | - | - | -
beta-glucuronidase reaction product export N-(4-Hydroxyphenyl)Propanamide (AM5), periplasmatic | N-(4-Hydroxyphenyl)Propanamide (AM5) [cytosol] → N-(4-Hydroxyphenyl)Propanamide (AM5) [periplasm] | several | - | - | -
N-(4-Hydroxyphenyl)Propanamide (AM5) diffusion extracellular to periplasm | N-(4-Hydroxyphenyl)Propanamide (AM5) [extracellular space] ⇌ N-(4-Hydroxyphenyl)Propanamide (AM5) [periplasm] | several | - | - | -
Desmethylnoralfentanil Glucuronide (AM6 Glucuronide) diffusion extracellular to periplasm | Desmethylnoralfentanil Glucuronide (AM6 Glucuronide) [extracellular space] ⇌ Desmethylnoralfentanil Glucuronide (AM6 Glucuronide) [periplasm] | several | - | - | -
Glucuronate transport in via proton symport Desmethylnoralfentanil Glucuronide (AM6 Glucuronide), periplasmatic | Desmethylnoralfentanil Glucuronide (AM6 Glucuronide) [periplasm] + proton [periplasm] → Desmethylnoralfentanil Glucuronide (AM6 Glucuronide) [cytosol] + proton [cytosol] | several | - | - | -
beta-glucuronidase reaction product export Desmethylnoralfentanil (AM6), periplasmatic | Desmethylnoralfentanil (AM6) [cytosol] → Desmethylnoralfentanil (AM6) [periplasm] | several | - | - | -
Desmethylnoralfentanil (AM6) diffusion extracellular to periplasm | Desmethylnoralfentanil (AM6) [extracellular space] ⇌ Desmethylnoralfentanil (AM6) [periplasm] | several | - | - | -
Carboxylamiodarone Glucuronide (M19) diffusion extracellular to periplasm | Carboxylamiodarone Glucuronide (M19) [extracellular space] ⇌ Carboxylamiodarone Glucuronide (M19) [periplasm] | several | - | - | -
Glucuronate transport in via proton symport Carboxylamiodarone Glucuronide (M19), periplasmatic | Carboxylamiodarone Glucuronide (M19) [periplasm] + proton [periplasm] → Carboxylamiodarone Glucuronide (M19) [cytosol] + proton [cytosol] | several | - | - | -
beta-glucuronidase reaction product export Carboxylamiodarone (M12), periplasmatic | Carboxylamiodarone (M12) [cytosol] → Carboxylamiodarone (M12) [periplasm] | several | - | - | -
Carboxylamiodarone (M12) diffusion extracellular to periplasm | Carboxylamiodarone (M12) [extracellular space] ⇌ Carboxylamiodarone (M12) [periplasm] | several | - | - | -
Amiodarone Glucuronide (M16) diffusion extracellular to periplasm | Amiodarone Glucuronide (M16) [extracellular space] ⇌ Amiodarone Glucuronide (M16) [periplasm] | several | - | - | -
Glucuronate transport in via proton symport Amiodarone Glucuronide (M16), periplasmatic | Amiodarone Glucuronide (M16) [periplasm] + proton [periplasm] → Amiodarone Glucuronide (M16) [cytosol] + proton [cytosol] | several | - | - | -
beta-glucuronidase reaction product export Amiodarone, periplasmatic | Amiodarone [cytosol] → Amiodarone [periplasm] | several | - | - | -
Amiodarone diffusion extracellular to periplasm | Amiodarone [extracellular space] ⇌ Amiodarone [periplasm] | several | - | - | -
Amantadine M6 Glucuronide diffusion extracellular to periplasm | Amantadine M6 Glucuronide [extracellular space] ⇌ Amantadine M6 Glucuronide [periplasm] | several | - | - | -
Glucuronate transport in via proton symport Amantadine M6 Glucuronide, periplasmatic | Amantadine M6 Glucuronide [periplasm] + proton [periplasm] → Amantadine M6 Glucuronide [cytosol] + proton [cytosol] | several | - | - | -
beta-glucuronidase reaction product export Oxidation Product Of M3 M6, periplasmatic | Oxidation Product Of M3 M6 [cytosol] → Oxidation Product Of M3 M6 [periplasm] | several | - | - | -
Oxidation Product Of M3 M6 diffusion extracellular to periplasm | Oxidation Product Of M3 M6 [extracellular space] ⇌ Oxidation Product Of M3 M6 [periplasm] | several | - | - | -
4-Aminobenzoylglycine Glucuronide diffusion extracellular to periplasm | 4-Aminobenzoylglycine Glucuronide [extracellular space] ⇌ 4-Aminobenzoylglycine Glucuronide [periplasm] | several | - | - | -
Glucuronate transport in via proton symport 4-Aminobenzoylglycine Glucuronide, periplasmatic | 4-Aminobenzoylglycine Glucuronide [periplasm] + proton [periplasm] → 4-Aminobenzoylglycine Glucuronide [cytosol] + proton [cytosol] | several | - | - | -
beta-glucuronidase reaction product export 4-Aminobenzoylglycine, periplasmatic | 4-Aminobenzoylglycine [cytosol] → 4-Aminobenzoylglycine [periplasm] | several | - | - | -
4-Aminobenzoylglycine diffusion extracellular to periplasm | 4-Aminobenzoylglycine [extracellular space] ⇌ 4-Aminobenzoylglycine [periplasm] | several | - | - | -
7-Amino Nitrozepam diffusion extracellular to periplasm | 7-Amino Nitrozepam [extracellular space] ⇌ 7-Amino Nitrozepam [periplasm] | several | - | - | -
L-arabinose diffusion extracellular to periplasm | L-arabinose [extracellular space] ⇌ L-arabinose [periplasm] | several | - | - | -
L-arabinose transport via ABC system, periplasmatic | L-arabinose [periplasm] + ATP [cytosol] + Water [cytosol] → ADP [cytosol] + L-arabinose [cytosol] + proton [cytosol] + hydrogenphosphate [cytosol] | several | 3.6.3.17 | - | -
Arbutin diffusion extracellular to periplasm | Arbutin [extracellular space] ⇌ Arbutin [periplasm] | several | - | - | -
arbutin transport via PEP:Pyr PTS, periplasmatic | Arbutin [periplasm] + Phosphoenolpyruvate [cytosol] → Arbutin 6-phosphate [cytosol] + Pyruvate [cytosol] | several | - | - | -
L-arginine diffusion extracellular to periplasm | L-arginine [extracellular space] ⇌ L-arginine [periplasm] | several | - | - | -
Y+Lat2 Utilized Transport, periplasmatic | L-arginine [periplasm] + Ornithine [cytosol] ⇌ L-arginine [cytosol] + Ornithine [periplasm] | several | - | - | -
ornithine transport via ABC system, periplasmatic | ATP [cytosol] + Water [cytosol] + Ornithine [periplasm] → ADP [cytosol] + proton [cytosol] + Ornithine [cytosol] + hydrogenphosphate [cytosol] | several | 3.6.3.21 | - | -
putrescine/ornithine antiporter, periplasmatic | Ornithine [cytosol] + Putrescine [periplasm] ⇌ Ornithine [periplasm] + Putrescine [cytosol] | several | - | - | -
Ornithine diffusion extracellular to periplasm | Ornithine [extracellular space] ⇌ Ornithine [periplasm] | several | - | - | -
putrescine excretion (cytosol to extracellular), periplasmatic | Putrescine [cytosol] → Putrescine [periplasm] | several | - | - | -
Putrescine-ABC transport, periplasmatic | ATP [cytosol] + Water [cytosol] + Putrescine [periplasm] → ADP [cytosol] + proton [cytosol] + hydrogenphosphate [cytosol] + Putrescine [cytosol] | several | 3.6.3.31 | - | -
putrescine transport in via proton symport, periplasmatic | proton [periplasm] + Putrescine [periplasm] → proton [cytosol] + Putrescine [cytosol] | several | - | - | -
Putrescine diffusion extracellular to periplasm | Putrescine [extracellular space] ⇌ Putrescine [periplasm] | several | - | - | -
L-asparagine diffusion extracellular to periplasm | L-asparagine [extracellular space] ⇌ L-asparagine [periplasm] | several | - | - | -
L-asparagine reversible transport via proton symport, periplasmatic | L-asparagine [periplasm] + proton [periplasm] ⇌ L-asparagine [cytosol] + proton [cytosol] | several | - | - | -
arsenite diffusion extracellular to periplasm | arsenite [extracellular space] ⇌ arsenite [periplasm] | several | - | - | -
arsenite transport via diffusion, periplasmatic | arsenite [periplasm] ⇌ arsenite [cytosol] | several | - | - | -
arsenate diffusion extracellular to periplasm | arsenate [extracellular space] ⇌ arsenate [periplasm] | several | - | - | -
Arsenate transport via permease, periplasmatic | arsenate [periplasm] ⇌ arsenate [cytosol] | several | - | - | -
L-aspartate diffusion extracellular to periplasm | L-aspartate [extracellular space] ⇌ L-aspartate [periplasm] | several | - | - | -
L-aspartate transport via ABC system, periplasmatic | L-aspartate [periplasm] + ATP [cytosol] + Water [cytosol] → ADP [cytosol] + L-aspartate [cytosol] + proton [cytosol] + hydrogenphosphate [cytosol] | several | 3.6.3.21 | - | -
Aspartate transport via proton symport (2 H) irreversible, periplasmatic | L-aspartate [periplasm] + 2 proton [periplasm] → L-aspartate [cytosol] + 2 proton [cytosol] | several | - | - | -
L-asparate transport via proton symport (3 H), periplasmatic | L-aspartate [periplasm] + 3 proton [periplasm] → L-aspartate [cytosol] + 3 proton [cytosol] | several | - | - | -
beta-glucuronidase reaction product export atorvastatin-acid, periplasmatic | atorvastatin-acid [cytosol] → atorvastatin-acid [periplasm] | several | - | - | -
atorvastatin-acid diffusion extracellular to periplasm | atorvastatin-acid [extracellular space] ⇌ atorvastatin-acid [periplasm] | several | - | - | -
atorvastatin-acyl-glucuronide / G2 diffusion extracellular to periplasm | atorvastatin-acyl-glucuronide / G2 [extracellular space] ⇌ atorvastatin-acyl-glucuronide / G2 [periplasm] | several | - | - | -
Glucuronate transport in via proton symport atorvastatin-acyl-glucuronide / G2, periplasmatic | atorvastatin-acyl-glucuronide / G2 [periplasm] + proton [periplasm] → atorvastatin-acyl-glucuronide / G2 [cytosol] + proton [cytosol] | several | - | - | -
atorvastatin-ether-glucuronide -G1 diffusion extracellular to periplasm | atorvastatin-ether-glucuronide -G1 [extracellular space] ⇌ atorvastatin-ether-glucuronide -G1 [periplasm] | several | - | - | -
Glucuronate transport in via proton symport atorvastatin-ether-glucuronide -G1, periplasmatic | atorvastatin-ether-glucuronide -G1 [periplasm] + proton [periplasm] → atorvastatin-ether-glucuronide -G1 [cytosol] + proton [cytosol] | several | - | - | -
atorvastatin-lactone-ether-glucuronide / G3 diffusion extracellular to periplasm | atorvastatin-lactone-ether-glucuronide / G3 [extracellular space] ⇌ atorvastatin-lactone-ether-glucuronide / G3 [periplasm] | several | - | - | -
Glucuronate transport in via proton symport atorvastatin-lactone-ether-glucuronide / G3, periplasmatic | atorvastatin-lactone-ether-glucuronide / G3 [periplasm] + proton [periplasm] → atorvastatin-lactone-ether-glucuronide / G3 [cytosol] + proton [cytosol] | several | - | - | -
beta-glucuronidase reaction product export atorvastatin-lactone, periplasmatic | atorvastatin-lactone [cytosol] → atorvastatin-lactone [periplasm] | several | - | - | -
atorvastatin-lactone diffusion extracellular to periplasm | atorvastatin-lactone [extracellular space] ⇌ atorvastatin-lactone [periplasm] | several | - | - | -
Bis-(P-Hydroxy-Phenyl)-Pyridyl-2-Methane Glucuronide diffusion extracellular to periplasm | Bis-(P-Hydroxy-Phenyl)-Pyridyl-2-Methane Glucuronide [extracellular space] ⇌ Bis-(P-Hydroxy-Phenyl)-Pyridyl-2-Methane Glucuronide [periplasm] | several | - | - | -
Glucuronate transport in via proton symport Bis-(P-Hydroxy-Phenyl)-Pyridyl-2-Methane Glucuronide, periplasmatic | Bis-(P-Hydroxy-Phenyl)-Pyridyl-2-Methane Glucuronide [periplasm] + proton [periplasm] → Bis-(P-Hydroxy-Phenyl)-Pyridyl-2-Methane Glucuronide [cytosol] + proton [cytosol] | several | - | - | -
beta-glucuronidase reaction product export (Bis-(P-Hydroxyphenyl)-Pyridyl-2-Methane, periplasmatic | (Bis-(P-Hydroxyphenyl)-Pyridyl-2-Methane [cytosol] → (Bis-(P-Hydroxyphenyl)-Pyridyl-2-Methane [periplasm] | several | - | - | -
(Bis-(P-Hydroxyphenyl)-Pyridyl-2-Methane diffusion extracellular to periplasm | (Bis-(P-Hydroxyphenyl)-Pyridyl-2-Methane [extracellular space] ⇌ (Bis-(P-Hydroxyphenyl)-Pyridyl-2-Methane [periplasm] | several | - | - | -
beta-glucuronidase reaction product export BILR 355, periplasmatic | BILR 355 [cytosol] → BILR 355 [periplasm] | several | - | - | -
BILR 355 diffusion extracellular to periplasm | BILR 355 [extracellular space] ⇌ BILR 355 [periplasm] | several | - | - | -
BILR M10 diffusion extracellular to periplasm | BILR M10 [extracellular space] ⇌ BILR M10 [periplasm] | several | - | - | -
Glucuronate transport in via proton symport BILR M10, periplasmatic | BILR M10 [periplasm] + proton [periplasm] → BILR M10 [cytosol] + proton [cytosol] | several | - | - | -
BILR M12 diffusion extracellular to periplasm | BILR M12 [extracellular space] ⇌ BILR M12 [periplasm] | several | - | - | -
Glucuronate transport in via proton symport BILR M12, periplasmatic | BILR M12 [periplasm] + proton [periplasm] → BILR M12 [cytosol] + proton [cytosol] | several | - | - | -
beta-glucuronidase reaction product export BILR M14, periplasmatic | BILR M14 [cytosol] → BILR M14 [periplasm] | several | - | - | -
BILR M14 diffusion extracellular to periplasm | BILR M14 [extracellular space] ⇌ BILR M14 [periplasm] | several | - | - | -
BILR M15 diffusion extracellular to periplasm | BILR M15 [extracellular space] ⇌ BILR M15 [periplasm] | several | - | - | -
Glucuronate transport in via proton symport BILR M15, periplasmatic | BILR M15 [periplasm] + proton [periplasm] → BILR M15 [cytosol] + proton [cytosol] | several | - | - | -
BILR M16 diffusion extracellular to periplasm | BILR M16 [extracellular space] ⇌ BILR M16 [periplasm] | several | - | - | -
Glucuronate transport in via proton symport BILR M16, periplasmatic | BILR M16 [periplasm] + proton [periplasm] → BILR M16 [cytosol] + proton [cytosol] | several | - | - | -
beta-glucuronidase reaction product export BILR M7, periplasmatic | BILR M7 [cytosol] → BILR M7 [periplasm] | several | - | - | -
BILR M7 diffusion extracellular to periplasm | BILR M7 [extracellular space] ⇌ BILR M7 [periplasm] | several | - | - | -
Bosentan Glucuronide diffusion extracellular to periplasm | Bosentan Glucuronide [extracellular space] ⇌ Bosentan Glucuronide [periplasm] | several | - | - | -
Glucuronate transport in via proton symport Bosentan Glucuronide, periplasmatic | Bosentan Glucuronide [periplasm] + proton [periplasm] → Bosentan Glucuronide [cytosol] + proton [cytosol] | several | - | - | -
beta-glucuronidase reaction product export Bosentan, periplasmatic | Bosentan [cytosol] → Bosentan [periplasm] | several | - | - | -
Bosentan diffusion extracellular to periplasm | Bosentan [extracellular space] ⇌ Bosentan [periplasm] | several | - | - | -
Biotin diffusion extracellular to periplasm | Biotin [extracellular space] ⇌ Biotin [periplasm] | several | - | - | -
Biotin uptake via permease (reversible), periplasmatic | Biotin [periplasm] ⇌ Biotin [cytosol] | several | - | - | -
butanesulfonate diffusion extracellular to periplasm | butanesulfonate [extracellular space] ⇌ butanesulfonate [periplasm] | several | - | - | -
butanesulfonate transport via ABC system, periplasmatic | ATP [cytosol] + butanesulfonate [periplasm] + Water [cytosol] → ADP [cytosol] + butanesulfonate [cytosol] + proton [cytosol] + hydrogenphosphate [cytosol] | several | - | - | -
Benzamide transport via proton symport, periplasm | Benzamide [periplasm] + proton [periplasm] ⇌ Benzamide [cytosol] + proton [cytosol] | several | - | - | -
Benzoic Acid Glucuronide diffusion extracellular to periplasm | Benzoic Acid Glucuronide [extracellular space] ⇌ Benzoic Acid Glucuronide [periplasm] | several | - | - | -
Glucuronate transport in via proton symport Benzoic Acid Glucuronide, periplasmatic | Benzoic Acid Glucuronide [periplasm] + proton [periplasm] → Benzoic Acid Glucuronide [cytosol] + proton [cytosol] | several | - | - | -
beta-glucuronidase reaction product export Benzoate, periplasmatic | benzoate [cytosol] → benzoate [periplasm] | several | - | - | -
benzoate diffusion extracellular to periplasm | benzoate [extracellular space] ⇌ benzoate [periplasm] | several | - | - | -
chenodeoxycholate diffusion extracellular to periplasm | chenodeoxycholate [extracellular space] ⇌ chenodeoxycholate [periplasm] | several | - | - | -
Bile acid transport, chenodeoxycholate, periplasmatic | chenodeoxycholate [periplasm] + proton [periplasm] ⇌ chenodeoxycholate [cytosol] + proton [cytosol] | several | - | - | -
calcium(2+) diffusion extracellular to periplasm | calcium(2+) [extracellular space] ⇌ calcium(2+) [periplasm] | several | 3.6.3.8 | - | -
Calcium transport via proton antiport, irreversible, periplasmatic | calcium(2+) [periplasm] + proton [cytosol] → calcium(2+) [cytosol] + proton [periplasm] | several | - | - | -
S-carboxy ibuprofen glucuronide diffusion extracellular to periplasm | S-carboxy ibuprofen glucuronide [extracellular space] ⇌ S-carboxy ibuprofen glucuronide [periplasm] | several | - | - | -
Glucuronate transport in via proton symport (in),S-carboxy ibuprofen glucuronide, periplasmatic | S-carboxy ibuprofen glucuronide [periplasm] + proton [periplasm] → S-carboxy ibuprofen glucuronide [cytosol] + proton [cytosol] | several | - | - | -
beta-glucuronidase reaction product export,S-carboxy ibuprofen, periplasmatic | S-carboxy ibuprofen [cytosol] → S-carboxy ibuprofen [periplasm] | several | - | - | -
S-carboxy ibuprofen diffusion extracellular to periplasm | S-carboxy ibuprofen [extracellular space] ⇌ S-carboxy ibuprofen [periplasm] | several | - | - | -
Cob(I)alamin diffusion extracellular to periplasm | Cob(I)alamin [extracellular space] ⇌ Cob(I)alamin [periplasm] | several | - | - | -
Cob(1)alamin transport via ABC system, periplasmatic | ATP [cytosol] + Cob(I)alamin [periplasm] + Water [cytosol] → ADP [cytosol] + Cob(I)alamin [cytosol] + proton [cytosol] + hydrogenphosphate [cytosol] | several | 3.6.3.33 | - | -
Cobalamin secretion, periplasmatic | Cob(I)alamin [cytosol] → Cob(I)alamin [periplasm] | several | - | - | -
Cob(II)alamin diffusion extracellular to periplasm | Cob(II)alamin [extracellular space] ⇌ Cob(II)alamin [periplasm] | several | - | - | -
Cob(II)alamin transport via ABC system, periplasmatic | ATP [cytosol] + Cob(II)alamin [periplasm] + Water [cytosol] → ADP [cytosol] + Cob(II)alamin [cytosol] + proton [cytosol] + hydrogenphosphate [cytosol] | several | - | - | -
Carbamazepine Glucuronide diffusion extracellular to periplasm | Carbamazepine Glucuronide [extracellular space] ⇌ Carbamazepine Glucuronide [periplasm] | several | - | - | -
Glucuronate transport in via proton symport Carbamazepine Glucuronide, periplasmatic | Carbamazepine Glucuronide [periplasm] + proton [periplasm] → Carbamazepine Glucuronide [cytosol] + proton [cytosol] | several | - | - | -
beta-glucuronidase reaction product export Carbamazepine, periplasmatic | Carbamazepine [cytosol] → Carbamazepine [periplasm] | several | - | - | -
Carbamazepine diffusion extracellular to periplasm | Carbamazepine [extracellular space] ⇌ Carbamazepine [periplasm] | several | - | - | -
cadmium transport out via ABC system, periplasmatic | ATP [cytosol] + Cadmium [cytosol] + Water [cytosol] → ADP [cytosol] + Cadmium [periplasm] + proton [cytosol] + hydrogenphosphate [cytosol] | several | - | - | -
Cadmium diffusion extracellular to periplasm | Cadmium [extracellular space] ⇌ Cadmium [periplasm] | several | - | - | -
CD6168 Glucuronide diffusion extracellular to periplasm | CD6168 Glucuronide [extracellular space] ⇌ CD6168 Glucuronide [periplasm] | several | - | - | -
Glucuronate transport in via proton symport CD6168 Glucuronide, periplasmatic | CD6168 Glucuronide [periplasm] + proton [periplasm] → CD6168 Glucuronide [cytosol] + proton [cytosol] | several | - | - | -
beta-glucuronidase reaction product export CD6168, periplasmatic | CD6168 [cytosol] → CD6168 [periplasm] | several | - | - | -
CD6168 diffusion extracellular to periplasm | CD6168 [extracellular space] ⇌ CD6168 [periplasm] | several | - | - | -
L-cysteinylglycine diffusion extracellular to periplasm | L-cysteinylglycine [extracellular space] ⇌ L-cysteinylglycine [periplasm] | several | - | - | -
L-cysteinylglycine transport via ABC system, periplasmatic | ATP [cytosol] + L-cysteinylglycine [periplasm] + Water [cytosol] → ADP [cytosol] + L-cysteinylglycine [cytosol] + proton [cytosol] + hydrogenphosphate [cytosol] | several | - | - | -
Chloramphenicol 3-Glucuronide diffusion extracellular to periplasm | Chloramphenicol 3-Glucuronide [extracellular space] ⇌ Chloramphenicol 3-Glucuronide [periplasm] | several | - | - | -
Glucuronate transport in via proton symport Chloramphenicol 3-Glucuronide, periplasmatic | Chloramphenicol 3-Glucuronide [periplasm] + proton [periplasm] → Chloramphenicol 3-Glucuronide [cytosol] + proton [cytosol] | several | - | - | -
beta-glucuronidase reaction product export Chloramphenicol, periplasmatic | Chloramphenicol [cytosol] → Chloramphenicol [periplasm] | several | - | - | -
Chloramphenicol diffusion extracellular to periplasm | Chloramphenicol [extracellular space] ⇌ Chloramphenicol [periplasm] | several | - | - | -
Cholate diffusion extracellular to periplasm | Cholate [extracellular space] ⇌ Cholate [periplasm] | several | - | - | -
Bile acid transport, cholate, periplasmatic | Cholate [periplasm] + proton [periplasm] ⇌ Cholate [cytosol] + proton [cytosol] | several | - | - | -
Choline diffusion extracellular to periplasm | Choline [extracellular space] ⇌ Choline [periplasm] | several | - | - | -
choline transport via proton symport, reversible, periplasmatic | Choline [periplasm] + proton [periplasm] ⇌ Choline [cytosol] + proton [cytosol] | several | - | - | -
Citrate diffusion extracellular to periplasm | Citrate [extracellular space] ⇌ Citrate [periplasm] | several | - | - | -
Citrate transport via succinate antiport, periplasmatic | Citrate [periplasm] + Succinate [cytosol] ⇌ Citrate [cytosol] + Succinate [periplasm] | several | - | - | -
succinate transport via proton symport (2 H), periplasmatic | 2 proton [periplasm] + Succinate [periplasm] → 2 proton [cytosol] + Succinate [cytosol] | several | - | - | -
Succinate transport via diffusion, periplasmatic | Succinate [cytosol] ⇌ Succinate [periplasm] | several | - | - | -
Succintate transport via proton symport (3 H), periplasmatic | 3 proton [periplasm] + Succinate [periplasm] → 3 proton [cytosol] + Succinate [cytosol] | several | - | - | -
Succinate diffusion extracellular to periplasm | Succinate [extracellular space] ⇌ Succinate [periplasm] | several | - | - | -
Carboxycelecoxib Glucuronide diffusion extracellular to periplasm | Carboxycelecoxib Glucuronide [extracellular space] ⇌ Carboxycelecoxib Glucuronide [periplasm] | several | - | - | -
Glucuronate transport in via proton symport Carboxycelecoxib Glucuronide, periplasmatic | Carboxycelecoxib Glucuronide [periplasm] + proton [periplasm] → Carboxycelecoxib Glucuronide [cytosol] + proton [cytosol] | several | - | - | -
beta-glucuronidase reaction product export Carboxycelecoxib, periplasmatic | Carboxycelecoxib [cytosol] → Carboxycelecoxib [periplasm] | several | - | - | -
Carboxycelecoxib diffusion extracellular to periplasm | Carboxycelecoxib [extracellular space] ⇌ Carboxycelecoxib [periplasm] | several | - | - | -
Celecoxib Glucuronide diffusion extracellular to periplasm | Celecoxib Glucuronide [extracellular space] ⇌ Celecoxib Glucuronide [periplasm] | several | - | - | -
Glucuronate transport in via proton symport Celecoxib Glucuronide, periplasmatic | Celecoxib Glucuronide [periplasm] + proton [periplasm] → Celecoxib Glucuronide [cytosol] + proton [cytosol] | several | - | - | -
beta-glucuronidase reaction product export Celecoxib, periplasmatic | Celecoxib [cytosol] → Celecoxib [periplasm] | several | - | - | -
Celecoxib diffusion extracellular to periplasm | Celecoxib [extracellular space] ⇌ Celecoxib [periplasm] | several | - | - | -
beta-glucuronidase reaction product export Clopidogrel Carboxylic Acid, periplasmatic | Clopidogrel Carboxylic Acid [cytosol] → Clopidogrel Carboxylic Acid [periplasm] | several | - | - | -
Clopidogrel Carboxylic Acid diffusion extracellular to periplasm | Clopidogrel Carboxylic Acid [extracellular space] ⇌ Clopidogrel Carboxylic Acid [periplasm] | several | - | - | -
Clopidogrel Acyl-Beta-D-Glucuronide diffusion extracellular to periplasm | Clopidogrel Acyl-Beta-D-Glucuronide [extracellular space] ⇌ Clopidogrel Acyl-Beta-D-Glucuronide [periplasm] | several | - | - | -
Glucuronate transport in via proton symport Clopidogrel Acyl-Beta-D-Glucuronide, periplasmatic | Clopidogrel Acyl-Beta-D-Glucuronide [periplasm] + proton [periplasm] → Clopidogrel Acyl-Beta-D-Glucuronide [cytosol] + proton [cytosol] | several | - | - | -
Chloride diffusion extracellular to periplasm | Chloride [extracellular space] ⇌ Chloride [periplasm] | several | - | - | -
Major Facilitator(MFS) TCDB:2.A.1.14.6, periplasmatic | Chloride [periplasm] ⇌ Chloride [cytosol] | several | - | - | -
carbon dioxide diffusion extracellular to periplasm | Carbon dioxide [extracellular space] ⇌ Carbon dioxide [periplasm] | several | - | - | -
CO2 Transporter via Diffusion, periplasmatic | Carbon dioxide [periplasm] ⇌ Carbon dioxide [cytosol] | several | - | - | -
Co2+ diffusion extracellular to periplasm | Co2+ [extracellular space] ⇌ Co2+ [periplasm] | several | - | - | -
cobalt transport in/out via permease (no H+), periplasmatic | Co2+ [cytosol] ⇌ Co2+ [periplasm] | several | - | - | -
L-Carnitine diffusion extracellular to periplasm | L-Carnitine [extracellular space] ⇌ L-Carnitine [periplasm] | several | - | - | -
Carnitine/butyrobetaine antiporter, periplasmatic | L-Carnitine [periplasm] + gamma-butyrobetaine [cytosol] ⇌ L-Carnitine [cytosol] + gamma-butyrobetaine [periplasm] | several | - | - | -
gamma-butyrobetaine diffusion extracellular to periplasm | gamma-butyrobetaine [extracellular space] ⇌ gamma-butyrobetaine [periplasm] | several | - | - | -
beta-glucuronidase reaction product export cerivastatin-M1, periplasmatic | cerivastatin-M1 [cytosol] → cerivastatin-M1 [periplasm] | several | - | - | -
cerivastatin-M1 diffusion extracellular to periplasm | cerivastatin-M1 [extracellular space] ⇌ cerivastatin-M1 [periplasm] | several | - | - | -
beta-glucuronidase reaction product export cerivastatin-M23, periplasmatic | cerivastatin-M23 [cytosol] → cerivastatin-M23 [periplasm] | several | - | - | -
cerivastatin-M23 diffusion extracellular to periplasm | cerivastatin-M23 [extracellular space] ⇌ cerivastatin-M23 [periplasm] | several | - | - | -
cytosine diffusion extracellular to periplasm | cytosine [extracellular space] ⇌ cytosine [periplasm] | several | - | - | -
cytosine transport in via proton symport, periplasmatic | cytosine [periplasm] + proton [periplasm] → cytosine [cytosol] + proton [cytosol] | several | - | - | -
crotonobetaine diffusion extracellular to periplasm | crotonobetaine [extracellular space] ⇌ crotonobetaine [periplasm] | several | - | - | -
Crotonobetaine transport, periplasmatic | crotonobetaine [cytosol] → crotonobetaine [periplasm] | several | - | - | -
Cu2+ diffusion extracellular to periplasm | Cu2+ [extracellular space] ⇌ Cu2+ [periplasm] | several | - | - | -
Copper transport via ABC system, periplasmatic | ATP [cytosol] + Cu2+ [periplasm] + Water [cytosol] → ADP [cytosol] + Cu2+ [cytosol] + proton [cytosol] + hydrogenphosphate [cytosol] | several | - | - | -
Copper export via ATPase, periplasmatic | ATP [cytosol] + Cu2+ [cytosol] + Water [cytosol] → ADP [cytosol] + Cu2+ [periplasm] + proton [cytosol] + hydrogenphosphate [cytosol] | several | - | - | -
cerivastatin-M1-glucuronide diffusion extracellular to periplasm | cerivastatin-M1-glucuronide [extracellular space] ⇌ cerivastatin-M1-glucuronide [periplasm] | several | - | - | -
Glucuronate transport in via proton symport cerivastatin-M1-glucuronide, periplasmatic | cerivastatin-M1-glucuronide [periplasm] + proton [periplasm] → cerivastatin-M1-glucuronide [cytosol] + proton [cytosol] | several | - | - | -

Subsystem: Transport, periplasmatic